Glyoxylate and dicarboxylate metabolism in an organism or community that the file does not name
Subsystem of SRR9275386.asm1 (Gibbons-Lab/2021_microbiome_course_data), a genome-scale metabolic model of an organism or community that the file does not name. It holds 4 reactions and 6 genes.
The model file names no subsystems; reactions are grouped by the subsystem or pathway that their identifiers have in BiGG, VMH, KEGG or MetaCyc, so a group may be only a fragment of its pathway.

reaction | equation | compartment | EC | gene rule | PMID
DDPGA: 2-dehydro-3-deoxy-phosphogluconate aldolase | 4 Hydroxy 2 oxoglutarate ⇌ Glyoxylate + Pyruvate | cytosol | 4.1.3.16, 4.1.3.42 | k141_121_90 and k141_187_125 | -
GLXO1: Glyoxylate oxidase | Glyoxylate + H2O + Nicotinamide adenine dinucleotide → 2 H+ + Nicotinamide adenine dinucleotide - reduced + Oxalate | cytosol | - | k141_3_59 or k141_73_50 | -
SPT_syn: Serine-glyoxilate aminotransferase | Glyoxylate + L-Serine ⇌ Glycine + Hydroxypyruvate | cytosol | 2.6.1.45 | - | -
HBCHLR: (3R)-3-Hydroxybutanoyl-CoA hydro-lyase | (R)-3-Hydroxybutyryl-CoA ⇌ Crotonoyl-CoA + H2O | cytosol | 4.2.1.55 | k141_188_4 or k141_28_25 | -

Genes: k141_121_90, k141_187_125, k141_3_59, k141_73_50, k141_188_4, k141_28_25